TCA cycle IV (2-oxoglutarate decarboxylase) in an organism or community that the file does not name
Subsystem of output_pathwaytools_UTI89 (PaulineGHG/aucomana), a genome-scale metabolic model of an organism or community that the file does not name. It holds 8 reactions and 24 genes.

1. fumarate hydratase class I, anaerobic (FUMHYDR-RXN)
   (S)-malate <=> H2O + fumarate  (cytosol)
   Genes: (UTI89_C1799) or (UTI89_C4715) or (UTI89_C1800)

2. aromatic amino acid transport protein AroP (RXN-14971)
   an electron-transfer quinone + succinate <=> an electron-transfer quinol + fumarate  (cytosol)
   Genes: (UTI89_C4753) or (UTI89_C0120) or (UTI89_C4751) or (UTI89_C0718) or (UTI89_C0719) or (UTI89_C0720) or (UTI89_C4752) or (UTI89_C0717)

3. hypothetical oxidoreductase YbiC (MALATE-DEH-RXN)
   (S)-malate + NAD+ <=> oxaloacetate + NADH + H+  (cytosol)
   Genes: (UTI89_C0804) or (UTI89_C2490) or (UTI89_C1697) or (UTI89_C3667) or (UTI89_C4117)

4. putative citrate synthase (CITSYN-RXN)
   acetyl-CoA + H2O + oxaloacetate => citrate + CoA + H+  (cytosol)
   Genes: (UTI89_C0716) or (UTI89_C0364) or (UTI89_C0715)

5. aconitate hydratase 2 (ACONITATEDEHYDR-RXN)
   citrate <=> cis-aconitate + H2O  (cytosol)
   Genes: (UTI89_C0131) or (UTI89_C1547) or (UTI89_C0769)

6. cis-aconitate hydratase (ACONITATEHYDR-RXN)
   cis-aconitate + H2O <=> D-threo-isocitrate  (cytosol)
   Genes: (UTI89_C0131) or (UTI89_C1547) or (UTI89_C0769)

7. NADP Isocitrate dehydrogenase (ISOCITDEH-RXN)
   D-threo-isocitrate + NADP+ <=> 2-oxoglutarate + CO2 + NADPH  (cytosol)
   Genes: UTI89_C1266

8. Menaquinone biosynthesis protein MenD (RXN-7774)
   2-oxoglutarate + H+ => succinate semialdehyde + CO2  (cytosol)
   Genes: UTI89_C2548